One subsystem of AGORA 1.03 Vibrio parahaemolyticus RIMD 2210633, a genome-scale metabolic model of Vibrio parahaemolyticus RIMD 2210633: 11 reactions and 19 genes.

1. glutamate racemase, EC 5.1.1.3
   D-Glutamate ⇌ L-glutamate(1-)  (cytosol)
   Genes: 223926.1.peg.2936

2. 4-aminobutyrate transaminase
   4-Aminobutanoate + 2-Oxoglutarate ⇌ L-glutamate(1-) + Succinic semialdehyde  (cytosol)
   Genes: g.421.peg.3264 or g.421.peg.810

3. L-Alanine Transaminase, EC 2.6.1.2
   2-Oxoglutarate + L-alanine ⇌ L-glutamate(1-) + pyruvate  (cytosol)
   Genes: 223926.1.peg.927

4. Glutamine Synthetase, EC 6.3.1.2
   ATP + L-glutamate(1-) + Ammonium → ADP + L-glutamine + proton + hydrogenphosphate  (cytosol)
   Genes: 223926.1.peg.121

5. glutaminase, EC 1.4.1.13, 1.4.7.1, 3.5.1.2
   L-glutamine + Water → L-glutamate(1-) + Ammonium  (cytosol)
   Genes: 223926.1.peg.2623

6. Glutamate Decarboxylase, EC 4.1.1.15
   L-glutamate(1-) + proton → 4-Aminobutanoate + carbon dioxide  (cytosol)
   Genes: g.421.peg.845

7. glutamate dehydrogenase (NAD), EC 1.4.1.2, 1.4.1.3, 1.4.1.4
   L-glutamate(1-) + Water + Nicotinamide adenine dinucleotide → 2-Oxoglutarate + proton + Nicotinamide adenine dinucleotide - reduced + Ammonium  (cytosol)
   Genes: 223926.1.peg.1602

8. L-Glutamate:NADP+ oxidoreductase (transaminating)
   2 L-glutamate(1-) + Nicotinamide adenine dinucleotide phosphate ⇌ 2-Oxoglutarate + L-glutamine + proton + Nicotinamide adenine dinucleotide phosphate - reduced  (cytosol)
   Genes: (g.421.peg.4343 or g.421.peg.3864) and (g.421.peg.2453 or g.421.peg.4475 or g.421.peg.3487)

9. glutamate synthase (NADPH), EC 1.4.1.13
   2-Oxoglutarate + L-glutamine + proton + Nicotinamide adenine dinucleotide phosphate - reduced → 2 L-glutamate(1-) + Nicotinamide adenine dinucleotide phosphate  (cytosol)
   Genes: 223926.1.peg.3846 or 223926.1.peg.481 or 223926.1.peg.482 or 223926.1.peg.483 or 223926.1.peg.4918

10. 1-pyrroline-5-carboxylate dehydrogenase, EC 1.2.1.88, 1.5.1.12
   1-Pyrroline-5-carboxylate + 2 Water + Nicotinamide adenine dinucleotide → L-glutamate(1-) + proton + Nicotinamide adenine dinucleotide - reduced  (cytosol)
   Genes: g.421.peg.4101

11. 1-pyrroline-5-carboxylate dehydrogenase, EC 1.2.1.88, 1.5.1.12
   L-Glutamate 5-semialdehyde + Water + Nicotinamide adenine dinucleotide → L-glutamate(1-) + 2 proton + Nicotinamide adenine dinucleotide - reduced  (cytosol)
   Genes: g.421.peg.4101

Genes: g.421.peg.3264, g.421.peg.810, 223926.1.peg.927, 223926.1.peg.121, g.421.peg.845, 223926.1.peg.1602, 223926.1.peg.2623, g.421.peg.4343, g.421.peg.3864, g.421.peg.2453, g.421.peg.4475, g.421.peg.3487, 223926.1.peg.2936, 223926.1.peg.3846, 223926.1.peg.481, 223926.1.peg.482, 223926.1.peg.483, 223926.1.peg.4918, g.421.peg.4101

Subsystem: Glutamate metabolism